KBase model GCF_000973545.1: Citrate cycle (TCA cycle)
Organism: Blochmannia endosymbiont of Camponotus (Colobopsis) obliquus
5 reactions and 5 genes.
The model file names no subsystems; reactions are grouped by the subsystem or pathway that their identifiers have in BiGG, VMH, KEGG or MetaCyc, so a group may be only a fragment of its pathway.

- ATP + CoA + Succinate <-> ADP + Phosphate + Succinyl-CoA in the cytosol. Succinate:CoA ligase (ADP-forming) (EC 6.2.1.5), encoded by BOBLI757_RS01695 and BOBLI757_RS01700.
- Succinyl-CoA + Dihydrolipoamide <-> CoA + S-Succinyldihydrolipoamide in the cytosol. succinyl-CoA:enzyme N6-(dihydrolipoyl)lysine S-succinyltransferase (EC 2.3.1.61), encoded by BOBLI757_RS01690.
- Lipoamide + 3-Carboxy-1-hydroxypropyl-ThPP <-> TPP + S-Succinyldihydrolipoamide in the cytosol. 3-Carboxy-1-hydroxypropyl-ThPP:lipoamde (EC 1.2.4.2), encoded by BOBLI757_RS01685.
- 2-Oxoglutarate + TPP + H+ -> CO2 + 3-Carboxy-1-hydroxypropyl-ThPP in the cytosol. 2-Oxoglutarate:Thiamin diphosphate 2-oxidoreductase(decarboxylating (EC 1.2.4.2), encoded by BOBLI757_RS01685.
- L-Malate <-> H2O + Fumarate in the cytosol. (S)-malate hydro-lyase (fumarate-forming) (EC 4.2.1.2), encoded by BOBLI757_RS01880.